One subsystem of 1122157.5 (emmamglass/ProbioticsAndWomensHealth), a genome-scale metabolic model of Laribacter hongkongensis DSM 14985: 16 reactions and 23 genes.
The model file names no subsystems; reactions are grouped by the subsystem or pathway that their identifiers have in BiGG, VMH, KEGG or MetaCyc, so a group may be only a fragment of its pathway.
The model names genes by KEGG entries, such as thq:T2812B_09120. These are probably homologs, not this organism's own genes.

reaction | equation | compartment | EC | gene rule | PMID
Ribokinase | D-Ribose + ATP <-> ribose-5-phosphate + ADP + H+ | cytosol | 2.7.1.15 | thq:T2812B_09120 or pvg:CRN77_11395 or lhk:LHK_01710 | -
5-phosphoribose isomerase | ribose-5-phosphate <-> D-Ribulose5-phosphate | cytosol | 5.3.1.6 | pcay:FRD00_24375 or lhk:LHK_00884 | -
Phosphogluconate Dehydrogenase (Decarboxylating) | 6-Phospho-D-gluconate + NADP <-> NADPH + CO2 + D-Ribulose5-phosphate | cytosol | 1.1.1.351, 1.1.1.44 | lhk:LHK_01920 or msd:MYSTI_00999 or mkr:MKOR_00050 | -
Erythrose-4-Phosphate Epimerase | D-Ribulose5-phosphate <-> D-Xylulose5-phosphate | cytosol | 5.1.3.1 | lhk:LHK_01199 | -
Transketolase | D-Xylulose5-phosphate + alpha-D-Ribose 5-phosphate <-> Sedoheptulose7-phosphate + Glyceraldehyde3-phosphate | cytosol | 2.2.1.1 | apv:Apar_0129 or lhk:LHK_00047 or rbu:PG1C_08955 or rbu:PG1C_08950 | -
2-Deoxy-D-Ribose-5-Phosphate Acetaldehyde-Lyase (D-Glyceraldehyde-3-Phosphate-Forming) | deoxyribose-5-phosphate <-> Glyceraldehyde3-phosphate + Acetaldehyde | cytosol | 4.1.2.4 | tid:Thein_0176 | -
D-Fructose 6-phosphate:D-glyceraldehyde-3-phosphate glycolaldehyde transferase | D-Xylulose5-phosphate + D-Erythrose4-phosphate <-> Glyceraldehyde3-phosphate + 6-O-phosphonato-beta-D-fructofuranose | cytosol | 2.2.1.1 | apv:Apar_0129 or lhk:LHK_00047 or rbu:PG1C_08955 or rbu:PG1C_08950 | -
Transaldolase | Glyceraldehyde3-phosphate + Sedoheptulose7-phosphate <-> D-fructose-6-phosphate + D-Erythrose4-phosphate | cytosol | 2.2.1.2 | lhk:LHK_00167 | -
2-Dehydro-3-Deoxy-D-Gluconate-6-Phosphate D-Glyceraldehyde-3-Phosphate-Lyase | 2-Keto-3-deoxy-6-phosphogluconate <-> Pyruvate + Glyceraldehyde3-phosphate | cytosol | 4.1.2.-, 4.1.2.14 | lhk:LHK_03117 | -
5-phosphoribose pyrophosphorylase | ATP + ribose-5-phosphate <-> AMP + H+ + PRPP | cytosol | 2.7.6.1 | lhk:LHK_00312 | -
ATP:ribose-1,5-bisphosphate phosphotransferase | Ribose 1,5-bisphosphate + ATP + H+ <-> ADP + PRPP | cytosol | 2.7.4.23 | lhk:LHK_01589 | -
Deoxyribokinase | deoxyribose-5-phosphate + ADP + H+ <-> Thyminose + ATP | cytosol | 2.7.1.15 | thq:T2812B_09120 or pvg:CRN77_11395 or lhk:LHK_01710 | -
6-phosphoglucose dehydrogenase | beta-D-Glucose 6-phosphate + NADP <-> 6-phospho-D-glucono-1-5-lactone + NADPH + H+ | cytosol | 1.1.1.49 | lhk:LHK_01919 | -
6-Phosphogluconolactonase | H2O + 6-phospho-D-glucono-1-5-lactone <-> H+ + 6-Phospho-D-gluconate | cytosol | 3.1.1.31 | lhk:LHK_01339 | -
Phosphoglucomutase | Ribose 1-phosphate <-> alpha-D-Ribose 5-phosphate | cytosol | 5.4.2.2, 5.4.2.7 | aql:BXU06_07990 or salx:SALLE_v1c03860 | -
ATP:(R)-glycerate 2-phosphotransferase | ATP + Glycerate <-> ADP + H+ + 2-Phospho-D-glycerate | cytosol | 2.7.1.-, 2.7.1.165, 2.7.1.31 | tni:TVNIR_3182 | -

Genes: thq:T2812B_09120, pvg:CRN77_11395, lhk:LHK_01710, lhk:LHK_01920, msd:MYSTI_00999, mkr:MKOR_00050, lhk:LHK_01919, aql:BXU06_07990, salx:SALLE_v1c03860, tid:Thein_0176, apv:Apar_0129, lhk:LHK_00047, rbu:PG1C_08955, rbu:PG1C_08950, pcay:FRD00_24375, lhk:LHK_00884, lhk:LHK_00312, lhk:LHK_00167, lhk:LHK_01589, lhk:LHK_03117, lhk:LHK_01199, tni:TVNIR_3182, lhk:LHK_01339

Subsystem: Pentose phosphate pathway